Taurine and hypotaurine metabolism in Escherichia coli (strain ATCC 8739 / DSM 1576 / Crooks)
Subsystem of Path2Models BMID000000141760, a genome-scale metabolic model of Escherichia coli (strain ATCC 8739 / DSM 1576 / Crooks). It holds 8 reactions and 17 genes.
The model assigns no subsystems; reactions are grouped by the KEGG pathway of their KEGG reaction, so a group may be only a fragment of its pathway. Arrows are two-way because the pipeline did not curate directions.

reaction | equation | compartment | EC | gene rule | PMID
acetyl-CoA:phosphate acetyltransferase | CoA + acetyl phosphate(2-) <=> acetyl-CoA(4-) + phosphate | intracellular | 2.3.1.8 | EcolC_1355 or EcolC_1219 or MetaCyc_GI3G_1250_MONOMER or MetaCyc_GI3G_1393_MONOMER | -
3-Sulfo-L-alanine carboxy-lyase (taurine-forming) | H(+) + L-cysteate(1-) <=> CO(2) + taurine | intracellular | 4.1.1.-, 4.1.1.15, 4.1.1.29 | EcolC_0200 or EcolC_2164 | -
Taurine, 2-oxoglutarate:O2 oxidoreductase (sulfite-forming) | CO(2) + ammonioacetaldehyde + succinate(2-) + HSO(3)(-) <=> 2-oxoglutarate + taurine + dioxygen | intracellular | 1.14.11.17 | EcolC_3260 or MetaCyc_GI3G_3332_MONOMER | -
L-glutamate:NAD+ oxidoreductase (deaminating) | H2O + NAD(+) + L-glutamate <=> H(+) + NADH(2-) + NH4(+) + 2-oxoglutarate | intracellular | 1.4.1.2, 1.4.1.3, 1.4.1.4 | EcolC_1871 or EcolC_0487 or EcolC_0488 or EcolC_2668 | -
L-Alanine:NAD+ oxidoreductase (deaminating) | H2O + L-alanine zwitterion + NAD(+) <=> H(+) + NADH(2-) + NH4(+) + pyruvate | intracellular | 1.4.1.1 | EcolC_1362 | -
(5-L-glutamyl)-peptide:taurine 5-glutamyltransferase | taurine + (5-L-Glutamyl)-peptide <=> a peptide + 5-Glutamyl-taurine | intracellular | 2.3.2.2 | EcolC_0269 | -
3-Sulfino-L-alanine carboxy-lyase | H(+) + 3-sulfino-L-alanine <=> CO(2) + hypotaurine zwitterion | intracellular | 4.1.1.15, 4.1.1.29 | EcolC_0200 or EcolC_2164 | -
ATP:acetate phosphotransferase | acetyl phosphate(2-) + ADP <=> acetate + ATP | intracellular | 2.7.2.1, 2.7.2.15 | EcolC_1356 or MetaCyc_GI3G_595_MONOMER or MetaCyc_GI3G_1394_MONOMER | -